AGORA2 Bacteroides ovatus CL03T12C18: Aminosugar metabolism
Organism: Bacteroides ovatus CL03T12C18
24 reactions and 62 genes.

1. N-acetylgalactosamine kinase (6-phosphate) (ACGALK3), EC 2.7.1.157
   N-acetyl-D-galactosamine + ATP => N-Acetyl-D-galactosamine 6-phosphate + ADP + H+  (cytosol)

2. N-acetylgalactosamine-6-phosphate amidohydrolase (AGDC2), EC 3.5.1.25
   N-Acetyl-D-galactosamine 6-phosphate + H2O => Acetate + D-galactosamine-6-phosphate  (cytosol)

3. Galactosamine-6-phosphate deaminase (GALAM6PDA)
   D-galactosamine-6-phosphate + H2O => Ammonium + D-Tagatose 6-phosphate  (cytosol)

4. N-Acetylneuraminate 9-Phosphate Pyruvate-Lyase (Pyruvate-Phosphorylating) (ACNAM9PL), EC 2.5.1.57
   N-acetyl-D-mannosamine 6-phosphate(2-) + H2O + Phosphoenolpyruvate => N-Acetylneuraminate 9-phosphate + phosphate  (cytosol)
   Genes: metK [WP_004298895.1]

5. Hexosaminidase (AHEXASE3), EC 3.2.1.52
   N,N-diacetylchitobiose + H2O <=> 2 N-acetyl-D-glucosamine  (cytosol)
   Genes: HMPREF1070_RS04660 or HMPREF1070_RS22905 or WP_032848444.1 or HMPREF1070_RS13340 or HMPREF1070_RS20990 or HMPREF1070_RS04655 or HMPREF1070_RS09755 or HMPREF1070_RS07030 or HMPREF1070_RS01805 or HMPREF1070_RS09750 or WP_004326496.1 or Bovatus_RS22370 [WP_004301821.1] or HMPREF1070_RS17640 or HMPREF1070_RS02100 or HMPREF1070_RS21440

6. N-Acetylglucosamine 2-Epimerase (ACGAM2E), EC 5.1.3.8
   N-acetyl-D-glucosamine <=> N-acetyl-D-mannosamine  (cytosol)
   Genes: HMPREF1070_RS04800 or HMPREF1070_RS23880 or WP_004307229.1 or WP_032849060.1 or HMPREF1070_RS04675

7. N-acetylneuraminate synthase (ACNAMS), EC 2.5.1.56, 4.1.3.19
   N-acetyl-D-mannosamine + H2O + Phosphoenolpyruvate => N-acetylneuraminate + phosphate  (cytosol)
   Genes: metK [WP_004298895.1]

8. N-Acetylneuraminate lyase (ACNML), EC 4.1.3.3
   N-acetylneuraminate => N-acetyl-D-mannosamine + Pyruvate  (cytosol)
   Genes: (Bovatus_RS07555 [WP_004300605.1] or HMPREF1070_RS06140) or (HMPREF1070_RS06140 or Bovatus_RS07555 [WP_004300605.1])

9. UDP-N-acetyl-D-glucosamine 2-epimerase (Hydrolysis) (UAG2EMA), EC 3.2.1.183, 5.1.3.14, 5.1.3.7
   H2O + UDP-N-acetyl-alpha-D-glucosamine(2-) <=> N-acetyl-D-mannosamine + H+ + UDP  (cytosol)
   Genes: WP_004325736.1 or HMPREF1070_RS12850 or WP_004318618.1 or HMPREF1070_RS04135

10. N-Acetyl-D-glucosamine amidohydrolase (ACGAMH)
   N-acetyl-D-glucosamine + H2O => Acetate + D-Glucosamine  (cytosol)
   Genes: HMPREF1070_RS18040

11. Hexokinase (D-Glucosamine:ATP) (HEX10), EC 2.7.1.1, 2.7.1.8
   ATP + D-Glucosamine => ADP + D-Glucosamine 6-phosphate + H+  (cytosol)

12. Glucosamine-6-Phosphate Deaminase (G6PDA), EC 3.5.99.6
   D-Glucosamine 6-phosphate + H2O => D-Fructose 6-phosphate + Ammonium  (cytosol)
   Genes: Bovatus_RS00675 [WP_004297369.1] or HMPREF1070_RS21460 or HMPREF1070_RS18535 or nagB [WP_004301540.1] or HMPREF1070_RS14175 or WP_032848442.1

13. Glutamine-Fructose-6-Phosphate Transaminase (GF6PTA), EC 2.6.1.16
   D-Fructose 6-phosphate + L-glutamine => D-Glucosamine 6-phosphate + L-glutamate  (cytosol)
   Genes: 997886.3.2875.peg

14. N-Acetylglucosamine Kinase (ACGAMK), EC 2.7.1.59
   N-acetyl-D-glucosamine + ATP => N-acetyl-D-glucosamine 6-phosphate(2-) + ADP + H+  (cytosol)

15. N-Acetylglucosamine-6-Phosphate Deacetylase (AGDC), EC 3.5.1.25
   N-acetyl-D-glucosamine 6-phosphate(2-) + H2O => Acetate + D-Glucosamine 6-phosphate  (cytosol)
   Genes: nagA [WP_004295719.1] or WP_004303528.1 or HMPREF1070_RS21455 or HMPREF1070_RS12200 or WP_004324499.1 or HMPREF1070_RS12195

16. CDPglucose 4,6-hydro-lyase (CDPGHL), EC 4.2.1.45
   CDPglucose => CDP-4-dehydro-6-deoxy-D-glucose + H2O  (cytosol)
   Genes: HMPREF1070_RS15405 or (HMPREF1070_RS26450 or WP_004323759.1)

17. UDPglucosamine 4-epimerase (G4E)
   UDP-glucosamine <=> UDP-galactosamine  (cytosol)
   Genes: WP_004325755.1 or Bovatus_RS06860 [WP_004297037.1] or HMPREF1070_RS23620 or HMPREF1070_RS12720 or HMPREF1070_RS12800 or HMPREF1070_RS15355

18. UDP-N-Acetylglucosamine Diphosphorylase (UAGDP), EC 2.7.7.23
   N-Acetyl-D-glucosamine 1-phosphate + H+ + UTP => Diphosphate + UDP-N-acetyl-alpha-D-glucosamine(2-)  (cytosol)
   Genes: 997886.3.2840_5_4.peg

19. UDP-N-acetylglucosamine 2-epimerase (UAG2E), EC 5.1.3.14
   UDP-N-acetyl-alpha-D-glucosamine(2-) <=> UDP-N-acetyl-D-mannosamine  (cytosol)
   Genes: HMPREF1070_RS04135 or WP_004318618.1 or WP_004325736.1 or HMPREF1070_RS12850

20. beta-1,4-N-acetylmannosaminyltransferase (UACMAMAT), EC 2.4.1.187
   UDP-N-acetyl-D-mannosamine + Undecaprenyl diphospho N-acetyl-glucosamine <=> N-Acetyl-beta-D-mannosaminyl-1,4-N-acetyl-D- glucosaminyldiphosphoundecaprenol + H+ + UDP  (cytosol)
   Genes: HMPREF1070_RS01455

21. UDP-N-Acetylglucosamine 4-Epimerase (UAG4E), EC 5.1.3.7
   UDP-N-acetyl-alpha-D-glucosamine(2-) <=> UDP-N-acetyl-D-galactosamine(2-)  (cytosol)
   Genes: HMPREF1070_RS15355 or HMPREF1070_RS12800 or HMPREF1070_RS12720 or Bovatus_RS06860 [WP_004297037.1] or HMPREF1070_RS23620 or WP_004325755.1

22. UDP-N-acetylglucosamine acyltransferase (UAGAAT), EC 2.3.1.129
   (R)-3-Hydroxytetradecanoyl-[acyl-carrier protein] + UDP-N-acetyl-alpha-D-glucosamine(2-) <=> acyl carrier protein + UDP-3-O-(3-hydroxytetradecanoyl)-N-acetylglucosamine  (cytosol)
   Genes: WP_004324969.1 or lpxA [WP_004298353.1] or HMPREF1070_RS22685 or HMPREF1070_RS18045

23. UDP-N-acetylglucosamine 1-carboxyvinyltransferase (EC 2.5.1.7) (UAGCVT_r)
   Phosphoenolpyruvate + UDP-N-acetyl-alpha-D-glucosamine(2-) <=> phosphate + UDP-N-acetyl-3-O-(1-carboxyvinyl)-D-glucosamine  (cytosol)
   Genes: murA [WP_004296796.1] or HMPREF1070_RS09955

24. UDPgalactopyranose mutase (UDPGALM), EC 5.4.99.9
   UDP-D-galactose(2-) => UDP-D-galacto-1,4-furanose  (cytosol)
   Genes: HMPREF1070_RS05030 or WP_004327251.1 or WP_004326811.1 or HMPREF1070_RS01400